soybeangeorge (diCenzo-Lab/011_2023_Soybean_FBA): L-ornithine biosynthesis II
Organism: an organism or community that the file does not name
4 reactions and 14 genes.
The model file names no subsystems; reactions are grouped by the subsystem or pathway that their identifiers have in BiGG, VMH, KEGG or MetaCyc, so a group may be only a fragment of its pathway.

- NADP+ + H2O + L-glutamate <=> H+ + NADPH + 2-oxoglutarate + ammonium in the cytosol. L-Glutamate:NAD+ oxidoreductase (deaminating), encoded by GN7V-43745 or GN7V-45912 or GN7V-50276 or GN7V-53809 or GN7V-63547 or GN7V-63988.
- L-glutamate + ATP => ADP + γ-L-glutamyl 5-phosphate in the cytosol. ATP:L-glutamate 5-phosphotransferase, encoded by GN7V-66983 or GN7V-42322 or GN7V-45454 or GN7V-46647 or GN7V-50181 or GN7V-52296 or GN7V-52369 or GN7V-60922.
- ATP + L-glutamate => ADP + γ-L-glutamyl 5-phosphate in the plastid. ATP:L-glutamate 5-phosphotransferase, encoded by GN7V-66983 or GN7V-42322 or GN7V-45454 or GN7V-46647 or GN7V-50181 or GN7V-52296 or GN7V-52369 or GN7V-60922.
- NADPH p + H+ + γ-L-glutamyl 5-phosphate => NADP p + phosphate + L-glutamate-5-semialdehyde in the plastid. L-Glutamate-5-semialdehyde:NADP+ 5-oxidoreductase (phosphorylationg), encoded by GN7V-66983 or GN7V-42322 or GN7V-45454 or GN7V-46647 or GN7V-50181 or GN7V-52296 or GN7V-52369 or GN7V-60922.

Genes: GN7V-43745, GN7V-45912, GN7V-50276, GN7V-53809, GN7V-63547, GN7V-63988, GN7V-66983, GN7V-42322, GN7V-45454, GN7V-46647, GN7V-50181, GN7V-52296, GN7V-52369, GN7V-60922